Path2Models BMID000000142090: Polycyclic aromatic hydrocarbon degradation
Organism: Ralstonia solanacearum (strain Po82)
2 reactions and 3 genes.
The model assigns no subsystems; reactions are grouped by the KEGG pathway of their KEGG reaction, so a group may be only a fragment of its pathway. Arrows are two-way because the pipeline did not curate directions.

- 2 H(+) + 3-carboxy-cis,cis-muconate(3-) <-> 3,4-dihydroxybenzoate + dioxygen in the intracellular. Protocatechuate:oxygen 3,4-oxidoreductase (decyclizing) (EC 1.13.11.3), encoded by RSPO_c01913 or RSPO_c01914.
- 2 H(+) + dioxygen + acene + 2 e(-) <-> Anthracene-9,10-dihydrodiol in the intracellular. R07687 (EC 1.14.-.-), encoded by RSPO_m01039.

Genes: RSPO_c01913, RSPO_c01914, RSPO_m01039